Pathway: Monobactam biosynthesis - Chlamydia trachomatis RC-J/943
KEGG pathway ctcj00261
Organism: Chlamydia trachomatis RC-J/943 (Prokaryotes > Bacteria > Chlamydiota > Chlamydia)
The steps and any description are KEGG's general ones. This genome's genes are matched to them by orthology.
Class: Metabolism > Biosynthesis of other secondary metabolites

Reactions:
L-Aspartate => 4-Phospho-L-aspartate. ATP + L-Aspartate <=> ADP + 4-Phospho-L-aspartate (R00480, EC 2.7.2.4). Catalysed by aspartate kinase: CTRC943_01885.
Pyruvate + L-Aspartate 4-semialdehyde => (2S,4S)-4-Hydroxy-2,3,4,5-tetrahydrodipicolinate. L-Aspartate 4-semialdehyde + Pyruvate <=> (2S,4S)-4-Hydroxy-2,3,4,5-tetrahydrodipicolinate + H2O (R10147, EC 4.3.3.7). Catalysed by 4-hydroxy-tetrahydrodipicolinate synthase: CTRC943_01880.
(2S,4S)-4-Hydroxy-2,3,4,5-tetrahydrodipicolinate => 2,3,4,5-Tetrahydrodipicolinate. 2,3,4,5-Tetrahydrodipicolinate + NAD+ + H2O <=> (2S,4S)-4-Hydroxy-2,3,4,5-tetrahydrodipicolinate + NADH + H+ (R04198, EC 1.17.1.8). Catalysed by 4-hydroxy-tetrahydrodipicolinate reductase: CTRC943_01895.
(2S,4S)-4-Hydroxy-2,3,4,5-tetrahydrodipicolinate => 2,3,4,5-Tetrahydrodipicolinate. 2,3,4,5-Tetrahydrodipicolinate + NADP+ + H2O <=> (2S,4S)-4-Hydroxy-2,3,4,5-tetrahydrodipicolinate + NADPH + H+ (R04199, EC 1.17.1.8). Catalysed by 4-hydroxy-tetrahydrodipicolinate reductase: CTRC943_01895.

Other genes on the map:
CTRC943_01890: aspartate-semialdehyde dehydrogenase [K00133; EC 1.2.1.11]
